Vitamin B6 metabolism in Pasteurella multocida
Subsystem of 747.973 (emmamglass/PATHGENN), a genome-scale metabolic model of Pasteurella multocida. It holds 12 reactions and 6 genes.
The model file names no subsystems; reactions are grouped by the subsystem or pathway that their identifiers have in BiGG, VMH, KEGG or MetaCyc, so a group may be only a fragment of its pathway.
Gene identifiers with a prefix, such as rhj:HZY79_12550, appear to be sequence matches in KEGG and can belong to other species.

1. O-Phospho-4-hydroxy-L-threonine phospho-lyase (adding water) (rxn03446_c), EC 4.2.3.1
   4-(Phosphonooxy)-threonine + H2O => 4-Hydroxy-L-threonine + Phosphate  (cytosol)
   Genes: pdag:4362423_00422

2. O-Phospho-4-hydroxy-L-threonine:2-oxoglutarate aminotransferase (rxn03445_c), EC 2.6.1.52
   4-(Phosphonooxy)-threonine + 2-Oxoglutarate <=> 2-Oxo-3-hydroxy-4-phosphobutanoate + L-Glutamate  (cytosol)
   Genes: pdag:4362423_01127

3. NAD-dependent threonine 4-phosphate dehydrogenase (rxn03951_c), EC 1.1.1.262
   NAD + 4-(Phosphonooxy)-threonine <=> 2-Amino-3-oxo-4-phosphonooxybutyrate + NADH + H+  (cytosol)
   Genes: rhj:HZY79_12550

4. rxn05116 (rxn05116_c)
   H+ + 2-Amino-3-oxo-4-phosphonooxybutyrate => CO2 + 3-Amino-2-oxopropyl phosphate  (cytosol)
   Genes: rhj:HZY79_12550

5. pyridoxine 5'-phosphate synthase (rxn04070_c), EC 2.6.99.2
   3-Amino-2-oxopropyl phosphate + 1-deoxy-D-xylulose5-phosphate => Pyridoxine phosphate + 2 H2O + Phosphate + H+  (cytosol)
   Genes: ctt:CtCNB1_0984

6. 2.7.1.35 (Plastidal) (rxn38692_c), EC 2.7.1.-
   Pyridoxol + ATP <=> ADP + H+ + Pyridoxine phosphate  (cytosol)
   Genes: pdag:4362423_00891

7. 1.4.3.5 (Plastidal) (rxn38693_c)
   O2 + Pyridoxine phosphate => Pyridoxal phosphate + H2O2  (cytosol)
   Genes: masz:C9I28_04545

8. Rxnbwi-11.D (rxn38691_c), EC 2.7.1.35
   Pyridoxal + ATP <=> Pyridoxal phosphate + ADP + H+  (cytosol)
   Genes: pdag:4362423_00891

9. 2.7.1.35 (Plastidal) (rxn38694_c)
   PM + ATP <=> Pyridoxamine phosphate + ADP + H+  (cytosol)
   Genes: pdag:4362423_00891

10. 1.4.3.5 (Plastidal) (rxn31960_c)
   H2O + O2 + Pyridoxamine phosphate => NH3 + Pyridoxal phosphate + H2O2  (cytosol)
   Genes: masz:C9I28_04545

11. Pyridoxine:oxygen oxidoreductase (deaminating) (rxn01252_c), EC 1.1.3.12, 1.4.3.5
   O2 + Pyridoxol => H2O2 + Pyridoxal  (cytosol)
   Genes: masz:C9I28_04545

12. Pyridoxamine:oxygen oxidoreductase (deaminating) (rxn01251_c), EC 1.4.3.5
   PM + H2O + O2 => NH3 + H2O2 + Pyridoxal  (cytosol)
   Genes: masz:C9I28_04545